# Cardiolipin Biosynthesis CL(i-15:0/i-16:0/i-17:0/i-19:0) (PW545807)

Organism: Mus musculus
Category: Metabolic
Propagated by homology from PW466093

## Reactions among these elements
1. Dihydroxyacetone phosphate + NADH => Glycerol 3-phosphate + NAD; catalyst: Glycerol-3-phosphate dehydrogenase [NAD(+)], cytoplasmic (Gpd1)
2. Isopentadecanoyl-CoA + Glycerol 3-phosphate => Coenzyme A + LysoPA(i-15:0/0:0); catalyst: Glycerol-3-phosphate acyltransferase

## Proteins
Glycerol-3-phosphate dehydrogenase [NAD(+)], cytoplasmic (Gpd1, P13707); Glycerol-3-phosphate dehydrogenase [NAD(+)], cytoplasmic (Gpd1, Q5DTS5); 1-Acyl-sn-glycerol-3-phosphate acyltransferase epsilon (Agpat5, Q9D1E8); 1-acyl-sn-glycerol-3-phosphate acyltransferase epsilon (Agpat5, Q8CGN6); Phosphatidate cytidylyltransferase 2 (Cds2, Q99L43); Phosphatidate cytidylyltransferase 2 (Cds2, Q6NSU1); CDP-diacylglycerol--glycerol-3-phosphate 3-phosphatidyltransferase, mitochondrial (Pgs1, Q8BHF7); CDP-diacylglycerol--glycerol-3-phosphate 3-phosphatidyltransferase, mitochondrial (Pgs1, Q8R4R7); Phosphatidylglycerophosphatase and protein-tyrosine phosphatase 1 (Ptpmt1, Q66GT5); Phosphatidylglycerophosphatase and protein-tyrosine phosphatase 1 (Ptpmt1, Q9D622); Glycerol-3-phosphate acyltransferase; Cardiolipin synthase

## Genes in the diagram
Gpam, Crls1

## Metabolites
CDP-DG(i-15:0/i-16:0); CDP-DG(i-17:0/i-19:0); Coenzyme A; Cytidine monophosphate; Cytidine triphosphate; Dihydroxyacetone phosphate; Glycerol 3-phosphate; Hydrogen Ion; Isohexadecanoyl-CoA; Isopentadecanoyl-CoA; LysoPA(i-15:0/0:0); NAD; NADH; PG(16:0/16:0); Phosphate; Pyrophosphate; Water

## Summary
Cardiolipin (CL) is an important component of the inner mitochondrial membrane where it constitutes about 20% of the total lipid composition. It is essential for the optimal function of numerous enzymes that are involved in mitochondrial energy metabolism (Wikipedia). Cardiolipin biosynthesis occurs mainly in the mitochondria, but there also exists an alternative synthesis route for CDP-diacylglycerol that takes place in the endoplasmic reticulum. This second route may supplement this pathway. All membrane-localized enzymes are coloured dark green in the image. First, dihydroxyacetone phosphate (or glycerone phosphate) from glycolysis is used by the cytosolic enzyme glycerol-3-phosphate dehydrogenase [NAD(+)] to synthesize sn-glycerol 3-phosphate. Second, the mitochondrial outer membrane enzyme glycerol-3-phosphate acyltransferase esterifies an acyl-group to the sn-1 position of sn-glycerol 3-phosphate to form 1-acyl-sn-glycerol 3-phosphate (lysophosphatidic acid or LPA). Third, the enzyme 1-acyl-sn-glycerol-3-phosphate acyltransferase converts LPA into phosphatidic acid (PA or 1,2-diacyl-sn-glycerol 3-phosphate) by esterifying an acyl-group to the sn-2 position of the glycerol backbone. PA is then transferred to the inner mitochondrial membrane to continue cardiolipin synthesis. Fourth, magnesium-dependent phosphatidate cytidylyltransferase catalyzes the conversion of PA into CDP-diacylglycerol. Fifth, CDP-diacylglycerol--glycerol-3-phosphate 3-phosphatidyltransferase synthesizes phosphatidylglycerophosphate (PGP). Sixth, phosphatidylglycerophosphatase and protein-tyrosine phosphatase dephosphorylates PGP to form phosphatidylglycerol (PG). Last, cardiolipin synthase catalyzes the synthesis of cardiolipin by transferring a phosphatidyl group from a second CDP-diacylglycerol to PG. It requires a divalent metal cation cofactor.